Carbon fixation pathways in prokaryotes in Mycoplasma capricolum subsp. capricolum (strain California kid / ATCC 27343 / NCTC 10154)
Subsystem of Path2Models BMID000000141063, a genome-scale metabolic model of Mycoplasma capricolum subsp. capricolum (strain California kid / ATCC 27343 / NCTC 10154). It holds 7 reactions and 9 genes.
The model assigns no subsystems; reactions are grouped by the KEGG pathway of their KEGG reaction, so a group may be only a fragment of its pathway. Arrows are two-way because the pipeline did not curate directions.

- CoA + acetyl phosphate(2-) ⇌ acetyl-CoA(4-) + phosphate in the intracellular. acetyl-CoA:phosphate acetyltransferase (EC 2.3.1.8), encoded by pta.
- H(+) + CO(2) + reduced ferredoxin + acetyl-CoA(4-) ⇌ CoA + oxidized ferredoxin + pyruvate in the intracellular. pyruvate:ferredoxin 2-oxidoreductase (CoA-acetylating) (EC 1.2.7.-, 1.2.7.1), encoded by pdhA or MCAP_RS01140 or MCAP_RS01145 or lpdA or MCAP_RS02160.
- 2 H(+) + CO(2) + 2 reduced ferredoxin + succinyl-CoA(5-) ⇌ CoA + 2 oxidized ferredoxin + 2-oxoglutarate in the intracellular. 2-oxoglutarate:ferredoxin oxidoreductase (decarboxylating) (EC 1.2.7.3), encoded by lpdA or MCAP_RS02160.
- H2O + pyruvate + ATP ⇌ 2 H(+) + AMP + phosphoenolpyruvate + phosphate in the intracellular. ATP:pyruvate,water phosphotransferase (EC 2.7.9.2), encoded by pyk.
- acetyl phosphate(2-) + ADP ⇌ acetate + ATP in the intracellular. ATP:acetate phosphotransferase (EC 2.7.2.1, 2.7.2.15), encoded by MCAP_RS01160.
- (6R)-5,10-methylenetetrahydrofolate + NADP(+) ⇌ (6R)-5,10-methenyltetrahydrofolate + NADPH in the intracellular. 5,10-methylenetetrahydrofolate:NADP+ oxidoreductase (EC 1.5.1.5), encoded by MCAP_RS03545.
- H2O + (6R)-5,10-methenyltetrahydrofolate ⇌ H(+) + 10-formyltetrahydrofolate(2-) in the intracellular. 5,10-Methenyltetrahydrofolate 5-hydrolase (decyclizing) (EC 3.5.4.9, 6.3.4.3), encoded by MCAP_RS03545.